# Lysine biosynthesis - Xanthomonas campestris pv. campestris 8004
KEGG pathway xcb00300
Organism: Xanthomonas campestris pv. campestris 8004 (Prokaryotes > Bacteria > other Gammaproteobacteria > Xanthomonas)
The steps and any description are KEGG's general ones. This genome's genes are matched to them by orthology.
Class: Metabolism > Amino acid metabolism

## Lysine biosynthesis, succinyl-DAP pathway, aspartate => lysine (module M00016, complete in this genome)
Step 1: L-Aspartate => 4-Phospho-L-aspartate. ATP + L-Aspartate <=> ADP + 4-Phospho-L-aspartate (R00480, EC 2.7.2.4). Catalysed by bifunctional aspartokinase / homoserine dehydrogenase 1: XC_2389; bifunctional diaminopimelate decarboxylase / aspartate kinase: XC_1372.
Step 2: 4-Phospho-L-aspartate => L-Aspartate 4-semialdehyde. L-Aspartate 4-semialdehyde + Orthophosphate + NADP+ <=> 4-Phospho-L-aspartate + NADPH + H+ (R02291, EC 1.2.1.11). Catalysed by aspartate-semialdehyde dehydrogenase: XC_1569.
Step 3: L-Aspartate 4-semialdehyde => (2S,4S)-4-Hydroxy-2,3,4,5-tetrahydrodipicolinate. L-Aspartate 4-semialdehyde + Pyruvate <=> (2S,4S)-4-Hydroxy-2,3,4,5-tetrahydrodipicolinate + H2O (R10147, EC 4.3.3.7). Catalysed by 4-hydroxy-tetrahydrodipicolinate synthase: XC_2493.
Step 4: (2S,4S)-4-Hydroxy-2,3,4,5-tetrahydrodipicolinate => 2,3,4,5-Tetrahydrodipicolinate. 2,3,4,5-Tetrahydrodipicolinate + NAD+ + H2O <=> (2S,4S)-4-Hydroxy-2,3,4,5-tetrahydrodipicolinate + NADH + H+ (R04198, EC 1.17.1.8). Catalysed by 4-hydroxy-tetrahydrodipicolinate reductase: XC_2349. Alternatively: 2,3,4,5-Tetrahydrodipicolinate + NADP+ + H2O <=> (2S,4S)-4-Hydroxy-2,3,4,5-tetrahydrodipicolinate + NADPH + H+ (R04199, EC 1.17.1.8). Catalysed by 4-hydroxy-tetrahydrodipicolinate reductase: XC_2349.
Step 5: 2,3,4,5-Tetrahydrodipicolinate => N-Succinyl-2-L-amino-6-oxoheptanedioate. Succinyl-CoA + 2,3,4,5-Tetrahydrodipicolinate + H2O <=> CoA + N-Succinyl-2-L-amino-6-oxoheptanedioate (R04365, EC 2.3.1.117). Catalysed by 2,3,4,5-tetrahydropyridine-2,6-dicarboxylate N-succinyltransferase: XC_2854.
Step 6: N-Succinyl-2-L-amino-6-oxoheptanedioate <=> N-Succinyl-LL-2,6-diaminoheptanedioate. N-Succinyl-LL-2,6-diaminoheptanedioate + 2-Oxoglutarate <=> N-Succinyl-2-L-amino-6-oxoheptanedioate + L-Glutamate (R04475, EC 2.6.1.17). Catalysed by acetylornithine/N-succinyldiaminopimelate aminotransferase: XC_0882.
Step 7: N-Succinyl-LL-2,6-diaminoheptanedioate => LL-2,6-Diaminoheptanedioate. N-Succinyl-LL-2,6-diaminoheptanedioate + H2O <=> Succinate + LL-2,6-Diaminoheptanedioate (R02734, EC 3.5.1.18). Catalysed by succinyl-diaminopimelate desuccinylase: XC_2851.
Step 8: LL-2,6-Diaminoheptanedioate <=> meso-2,6-Diaminoheptanedioate (R02735, EC 5.1.1.7). Catalysed by diaminopimelate epimerase: XC_0662.
Step 9: meso-2,6-Diaminoheptanedioate => L-Lysine. meso-2,6-Diaminoheptanedioate <=> L-Lysine + CO2 (R00451, EC 4.1.1.20). Catalysed by diaminopimelate decarboxylase: XC_1103; bifunctional diaminopimelate decarboxylase / aspartate kinase: XC_1372.

## Further reactions
* 2-Oxoadipate <=> L-2-Aminoadipate. L-2-Aminoadipate + 2-Oxoglutarate <=> 2-Oxoadipate + L-Glutamate (R01939, EC 2.6.1.39). Catalysed by 2-aminoadipate transaminase: XC_2351.
* meso-2,6-Diaminoheptanedioate => UDP-N-acetylmuramoyl-L-alanyl-gamma-D-glutamyl-meso-2,6-diaminopimelate. ATP + UDP-N-acetylmuramoyl-L-alanyl-D-glutamate + meso-2,6-Diaminoheptanedioate <=> ADP + Orthophosphate + UDP-N-acetylmuramoyl-L-alanyl-gamma-D-glutamyl-meso-2,6-diaminopimelate (R02788, EC 6.3.2.13). Catalysed by UDP-N-acetylmuramoyl-L-alanyl-D-glutamate--2,6-diaminopimelate ligase: XC_3514.
* UDP-N-acetylmuramoyl-L-alanyl-gamma-D-glutamyl-meso-2,6-diaminopimelate => UDP-N-acetylmuramoyl-L-alanyl-D-glutamyl-6-carboxy-L-lysyl-D-alanyl-D-alanine. ATP + UDP-N-acetylmuramoyl-L-alanyl-gamma-D-glutamyl-meso-2,6-diaminopimelate + D-Alanyl-D-alanine <=> ADP + Orthophosphate + UDP-N-acetylmuramoyl-L-alanyl-D-glutamyl-6-carboxy-L-lysyl-D-alanyl-D-alanine (R04617, EC 6.3.2.10). Catalysed by UDP-N-acetylmuramoyl-tripeptide--D-alanyl-D-alanine ligase: XC_3513.
* L-Homoserine <=> L-Aspartate 4-semialdehyde. L-Homoserine + NAD+ <=> L-Aspartate 4-semialdehyde + NADH + H+ (R01773, EC 1.1.1.3). Catalysed by homoserine dehydrogenase: XC_1253; bifunctional aspartokinase / homoserine dehydrogenase 1: XC_2389.
* L-Homoserine <=> L-Aspartate 4-semialdehyde. L-Homoserine + NADP+ <=> L-Aspartate 4-semialdehyde + NADPH + H+ (R01775, EC 1.1.1.3). Catalysed by homoserine dehydrogenase: XC_1253; bifunctional aspartokinase / homoserine dehydrogenase 1: XC_2389.

## Modules complete in this genome
* Lysine biosynthesis, succinyl-DAP pathway, aspartate => lysine (M00016)
